One subsystem of AGORA2 Escherichia coli KTE135, a genome-scale metabolic model of Escherichia coli KTE135, version 2.01: 1158 reactions (part 1 of 6).

reaction | equation | compartment | EC | gene rule | PMID
1,5-Diaminopentane diffusion extracellular to periplasm | 1,5-Diaminopentane [extracellular space] <-> 1,5-Diaminopentane [periplasm] | several | - | - | -
Lysine/Cadaverine antiporter, periplasmatic | 1,5-Diaminopentane [cytosol] + H+ [periplasm] + L-lysine [periplasm] <-> 1,5-Diaminopentane [periplasm] + H+ [cytosol] + L-lysine [cytosol] | several | - | - | -
L-lysine reversible transport via proton symport, periplasmatic | H+ [periplasm] + L-lysine [periplasm] <-> H+ [cytosol] + L-lysine [cytosol] | several | - | - | -
L-lysine transport out via proton antiport (cytoplasm to extracellular), periplasmatic | H+ [periplasm] + L-lysine [cytosol] -> H+ [cytosol] + L-lysine [periplasm] | several | - | - | -
L-lysine diffusion extracellular to periplasm | L-lysine [extracellular space] <-> L-lysine [periplasm] | several | - | - | -
1,5-Diaminopentane (cadaverine) export, periplasmatic | 1,5-Diaminopentane [cytosol] -> 1,5-Diaminopentane [periplasm] | several | - | - | -
1-hydroxy S-ibuprofen-glucuronide diffusion extracellular to periplasm | 1-hydroxy S-ibuprofen-glucuronide [extracellular space] <-> 1-hydroxy S-ibuprofen-glucuronide [periplasm] | several | - | - | -
Glucuronate transport in via proton symport (in),1-hydroxy S-ibuprofen-glucuronide, periplasmatic | 1-hydroxy S-ibuprofen-glucuronide [periplasm] + H+ [periplasm] -> 1-hydroxy S-ibuprofen-glucuronide [cytosol] + H+ [cytosol] | several | - | - | -
beta-glucuronidase reaction product export,1-hydroxy S-ibuprofen, periplasmatic | 1-hydroxy S-ibuprofen [cytosol] -> 1-hydroxy S-ibuprofen [periplasm] | several | - | - | -
1-hydroxy S-ibuprofen diffusion extracellular to periplasm | 1-hydroxy S-ibuprofen [extracellular space] <-> 1-hydroxy S-ibuprofen [periplasm] | several | - | - | -
1-OH-midazolam-glucuronide diffusion extracellular to periplasm | 1-OH-midazolam-glucuronide [extracellular space] <-> 1-OH-midazolam-glucuronide [periplasm] | several | - | - | -
Glucuronate transport in via proton symport 1-OH-midazolam-glucuronide, periplasmatic | 1-OH-midazolam-glucuronide [periplasm] + H+ [periplasm] -> 1-OH-midazolam-glucuronide [cytosol] + H+ [cytosol] | several | - | - | -
beta-glucuronidase reaction product export 1-OH-midazolam, periplasmatic | 1-OH-midazolam [cytosol] -> 1-OH-midazolam [periplasm] | several | - | - | -
1-OH-midazolam diffusion extracellular to periplasm | 1-OH-midazolam [extracellular space] <-> 1-OH-midazolam [periplasm] | several | - | - | -
2-Dehydro-3-deoxy-D-gluconate diffusion extracellular to periplasm | 2-Dehydro-3-deoxy-D-gluconate [extracellular space] <-> 2-Dehydro-3-deoxy-D-gluconate [periplasm] | several | - | - | -
2-dehydro-3-deoxy-D-gluconate transport via proton symport, reversible, periplasmatic | 2-Dehydro-3-deoxy-D-gluconate [periplasm] + H+ [periplasm] <-> 2-Dehydro-3-deoxy-D-gluconate [cytosol] + H+ [cytosol] | several | - | - | -
2-Demethylmenaquinone 8 diffusion extracellular to periplasm | 2-Demethylmenaquinone 8 [extracellular space] <-> 2-Demethylmenaquinone 8 [periplasm] | several | - | - | -
2-Demethylmenaquinone 8 uptake via ABC transporter, periplasmatic | 2-Demethylmenaquinone 8 [periplasm] + ATP [cytosol] + H2O [cytosol] -> 2-Demethylmenaquinone 8 [cytosol] + ADP [cytosol] + H+ [cytosol] + phosphate [cytosol] | several | - | - | -
2-hydroxy-atorvastatin-acyl-glucuronide diffusion extracellular to periplasm | 2-hydroxy-atorvastatin-acyl-glucuronide [extracellular space] <-> 2-hydroxy-atorvastatin-acyl-glucuronide [periplasm] | several | - | - | -
Glucuronate transport in via proton symport 2-hydroxy-atorvastatin-acyl-glucuronide, periplasmatic | 2-hydroxy-atorvastatin-acyl-glucuronide [periplasm] + H+ [periplasm] -> 2-hydroxy-atorvastatin-acyl-glucuronide [cytosol] + H+ [cytosol] | several | - | - | -
beta-glucuronidase reaction product export 2-hydroxy-atorvastatin-acid / ortho-hydroxy-atorvastatin acid, periplasmatic | 2-hydroxy-atorvastatin-acid / ortho-hydroxy-atorvastatin acid [cytosol] -> 2-hydroxy-atorvastatin-acid / ortho-hydroxy-atorvastatin acid [periplasm] | several | - | - | -
2-hydroxy-atorvastatin-acid / ortho-hydroxy-atorvastatin acid diffusion extracellular to periplasm | 2-hydroxy-atorvastatin-acid / ortho-hydroxy-atorvastatin acid [extracellular space] <-> 2-hydroxy-atorvastatin-acid / ortho-hydroxy-atorvastatin acid [periplasm] | several | - | - | -
2-hydroxy-atorvastatin-lactone-glucuronide diffusion extracellular to periplasm | 2-hydroxy-atorvastatin-lactone-glucuronide [extracellular space] <-> 2-hydroxy-atorvastatin-lactone-glucuronide [periplasm] | several | - | - | -
Glucuronate transport in via proton symport 2-hydroxy-atorvastatin-lactone-glucuronide, periplasmatic | 2-hydroxy-atorvastatin-lactone-glucuronide [periplasm] + H+ [periplasm] -> 2-hydroxy-atorvastatin-lactone-glucuronide [cytosol] + H+ [cytosol] | several | - | - | -
beta-glucuronidase reaction product export 2-hydroxy-atorvastatin-lactone / ortho-hydroxy-atorvastatin lactone, periplasmatic | 2-hydroxy-atorvastatin-lactone / ortho-hydroxy-atorvastatin lactone [cytosol] -> 2-hydroxy-atorvastatin-lactone / ortho-hydroxy-atorvastatin lactone [periplasm] | several | - | - | -
2-hydroxy-atorvastatin-lactone / ortho-hydroxy-atorvastatin lactone diffusion extracellular to periplasm | 2-hydroxy-atorvastatin-lactone / ortho-hydroxy-atorvastatin lactone [extracellular space] <-> 2-hydroxy-atorvastatin-lactone / ortho-hydroxy-atorvastatin lactone [periplasm] | several | - | - | -
2-hydroxy S-ibuprofen-glucuronide diffusion extracellular to periplasm | 2-hydroxy S-ibuprofen-glucuronide [extracellular space] <-> 2-hydroxy S-ibuprofen-glucuronide [periplasm] | several | - | - | -
Glucuronate transport in via proton symport (in),2-hydroxy S-ibuprofen-glucuronide, periplasmatic | 2-hydroxy S-ibuprofen-glucuronide [periplasm] + H+ [periplasm] -> 2-hydroxy S-ibuprofen-glucuronide [cytosol] + H+ [cytosol] | several | - | - | -
beta-glucuronidase reaction product export,2-hydroxy-S-ibuprofen, periplasmatic | 2-hydroxy-S-ibuprofen [cytosol] -> 2-hydroxy-S-ibuprofen [periplasm] | several | - | - | -
2-hydroxy-S-ibuprofen diffusion extracellular to periplasm | 2-hydroxy-S-ibuprofen [extracellular space] <-> 2-hydroxy-S-ibuprofen [periplasm] | several | - | - | -
2-Hydroxyphenylacetate diffusion extracellular to periplasm | 2-Hydroxyphenylacetate [extracellular space] <-> 2-Hydroxyphenylacetate [periplasm] | several | - | - | -
2-Hydroxyphenylacetate transport in via proton symport reversible, periplasmatic | 2-Hydroxyphenylacetate [periplasm] + H+ [periplasm] <-> 2-Hydroxyphenylacetate [cytosol] + H+ [cytosol] | several | - | - | -
2-Oxobutanoate diffusion extracellular to periplasm | 2-Oxobutanoate [extracellular space] <-> 2-Oxobutanoate [periplasm] | several | - | - | -
2-Oxobutanoate transport via proton symport, reversible, periplasmatic | 2-Oxobutanoate [periplasm] + H+ [periplasm] <-> 2-Oxobutanoate [cytosol] + H+ [cytosol] | several | - | - | -
2-Hydroxy Carbamazepine Glucuronide diffusion extracellular to periplasm | 2-Hydroxy Carbamazepine Glucuronide [extracellular space] <-> 2-Hydroxy Carbamazepine Glucuronide [periplasm] | several | - | - | -
Glucuronate transport in via proton symport 2-Hydroxy Carbamazepine Glucuronide, periplasmatic | 2-Hydroxy Carbamazepine Glucuronide [periplasm] + H+ [periplasm] -> 2-Hydroxy Carbamazepine Glucuronide [cytosol] + H+ [cytosol] | several | - | - | -
beta-glucuronidase reaction product export 2-Hydroxycarbamazepine, periplasmatic | 2-Hydroxycarbamazepine [cytosol] -> 2-Hydroxycarbamazepine [periplasm] | several | - | - | -
2-Hydroxycarbamazepine diffusion extracellular to periplasm | 2-Hydroxycarbamazepine [extracellular space] <-> 2-Hydroxycarbamazepine [periplasm] | several | - | - | -
2-Hydroxymetronidazole Glucuronide diffusion extracellular to periplasm | 2-Hydroxymetronidazole Glucuronide [extracellular space] <-> 2-Hydroxymetronidazole Glucuronide [periplasm] | several | - | - | -
Glucuronate transport in via proton symport 2-Hydroxymetronidazole Glucuronide, periplasmatic | 2-Hydroxymetronidazole Glucuronide [periplasm] + H+ [periplasm] -> 2-Hydroxymetronidazole Glucuronide [cytosol] + H+ [cytosol] | several | - | - | -
beta-glucuronidase reaction product export 2-Hydroxymetronidazole, periplasmatic | 2-Hydroxymetronidazole [cytosol] -> 2-Hydroxymetronidazole [periplasm] | several | - | - | -
2-Hydroxymetronidazole diffusion extracellular to periplasm | 2-Hydroxymetronidazole [extracellular space] <-> 2-Hydroxymetronidazole [periplasm] | several | - | - | -
(3,4-dihydroxyphenyl)acetate diffusion extracellular to periplasm | (3,4-dihydroxyphenyl)acetate [extracellular space] <-> (3,4-dihydroxyphenyl)acetate [periplasm] | several | - | - | -
(3,4-dihydroxyphenyl)acetate transport in via proton symport reversible, periplasmatic | (3,4-dihydroxyphenyl)acetate [periplasm] + H+ [periplasm] <-> (3,4-dihydroxyphenyl)acetate [cytosol] + H+ [cytosol] | several | - | - | -
L-dopa diffusion extracellular to periplasm | L-dopa [extracellular space] <-> L-dopa [periplasm] | several | - | - | -
L-Dopa/Dopamine antiport, periplasmatic | L-dopa [periplasm] + Dopamine [cytosol] <-> L-dopa [cytosol] + Dopamine [periplasm] | several | - | - | -
Dopamine diffusion extracellular to periplasm | Dopamine [extracellular space] <-> Dopamine [periplasm] | several | - | - | -
3-hydroxy S-ibuprofen-glucuronide diffusion extracellular to periplasm | 3-hydroxy S-ibuprofen-glucuronide [extracellular space] <-> 3-hydroxy S-ibuprofen-glucuronide [periplasm] | several | - | - | -
Glucuronate transport in via proton symport (in),3-hydroxy S-ibuprofen-glucuronide, periplasmatic | 3-hydroxy S-ibuprofen-glucuronide [periplasm] + H+ [periplasm] -> 3-hydroxy S-ibuprofen-glucuronide [cytosol] + H+ [cytosol] | several | - | - | -
beta-glucuronidase reaction product export,3-hydroxy S-ibuprofen, periplasmatic | 3-hydroxy S-ibuprofen [cytosol] -> 3-hydroxy S-ibuprofen [periplasm] | several | - | - | -
3-hydroxy S-ibuprofen diffusion extracellular to periplasm | 3-hydroxy S-ibuprofen [extracellular space] <-> 3-hydroxy S-ibuprofen [periplasm] | several | - | - | -
3-Hydroxyphenylacetate diffusion extracellular to periplasm | 3-Hydroxyphenylacetate [extracellular space] <-> 3-Hydroxyphenylacetate [periplasm] | several | - | - | -
3-Hydroxyphenylacetate transport in via proton symport reversible, periplasmatic | 3-Hydroxyphenylacetate [periplasm] + H+ [periplasm] <-> 3-Hydroxyphenylacetate [cytosol] + H+ [cytosol] | several | - | - | -
beta-glucuronidase reaction product export 3-methoxy-acetaminophen, periplasmatic | 3-methoxy-acetaminophen [cytosol] -> 3-methoxy-acetaminophen [periplasm] | several | - | - | -
3-methoxy-acetaminophen diffusion extracellular to periplasm | 3-methoxy-acetaminophen [extracellular space] <-> 3-methoxy-acetaminophen [periplasm] | several | - | - | -
3-Hydroxy Carbamazepine Glucuronide diffusion extracellular to periplasm | 3-Hydroxy Carbamazepine Glucuronide [extracellular space] <-> 3-Hydroxy Carbamazepine Glucuronide [periplasm] | several | - | - | -
Glucuronate transport in via proton symport 3-Hydroxy Carbamazepine Glucuronide, periplasmatic | 3-Hydroxy Carbamazepine Glucuronide [periplasm] + H+ [periplasm] -> 3-Hydroxy Carbamazepine Glucuronide [cytosol] + H+ [cytosol] | several | - | - | -
beta-glucuronidase reaction product export 3-Hydroxycarbamazepine, periplasmatic | 3-Hydroxycarbamazepine [cytosol] -> 3-Hydroxycarbamazepine [periplasm] | several | - | - | -
3-Hydroxycarbamazepine diffusion extracellular to periplasm | 3-Hydroxycarbamazepine [extracellular space] <-> 3-Hydroxycarbamazepine [periplasm] | several | - | - | -
3-Hydroxydesloratadine Glucuronide diffusion extracellular to periplasm | 3-Hydroxydesloratadine Glucuronide [extracellular space] <-> 3-Hydroxydesloratadine Glucuronide [periplasm] | several | - | - | -
Glucuronate transport in via proton symport 3-Hydroxydesloratadine Glucuronide, periplasmatic | 3-Hydroxydesloratadine Glucuronide [periplasm] + H+ [periplasm] -> 3-Hydroxydesloratadine Glucuronide [cytosol] + H+ [cytosol] | several | - | - | -
beta-glucuronidase reaction product export 3-Hydroxydesloratadine, periplasmatic | 3-Hydroxydesloratadine [cytosol] -> 3-Hydroxydesloratadine [periplasm] | several | - | - | -
3-Hydroxydesloratadine diffusion extracellular to periplasm | 3-Hydroxydesloratadine [extracellular space] <-> 3-Hydroxydesloratadine [periplasm] | several | - | - | -
3-Hydroxy N-Desethylamiodarone Glucuronide (3-Hydroxy_MDEA_Glc) (M15) diffusion extracellular to periplasm | 3-Hydroxy N-Desethylamiodarone Glucuronide (3-Hydroxy_MDEA_Glc) (M15) [extracellular space] <-> 3-Hydroxy N-Desethylamiodarone Glucuronide (3-Hydroxy_MDEA_Glc) (M15) [periplasm] | several | - | - | -
Glucuronate transport in via proton symport 3-Hydroxy N-Desethylamiodarone Glucuronide (3-Hydroxy_MDEA_Glc) (M15), periplasmatic | 3-Hydroxy N-Desethylamiodarone Glucuronide (3-Hydroxy_MDEA_Glc) (M15) [periplasm] + H+ [periplasm] -> 3-Hydroxy N-Desethylamiodarone Glucuronide (3-Hydroxy_MDEA_Glc) (M15) [cytosol] + H+ [cytosol] | several | - | - | -
beta-glucuronidase reaction product export 3-Hydroxy N-Desethylamiodarone (3-Hydroxy_MDEA) (M8), periplasmatic | 3-Hydroxy N-Desethylamiodarone (3-Hydroxy_MDEA) (M8) [cytosol] -> 3-Hydroxy N-Desethylamiodarone (3-Hydroxy_MDEA) (M8) [periplasm] | several | - | - | -
3-Hydroxy N-Desethylamiodarone (3-Hydroxy_MDEA) (M8) diffusion extracellular to periplasm | 3-Hydroxy N-Desethylamiodarone (3-Hydroxy_MDEA) (M8) [extracellular space] <-> 3-Hydroxy N-Desethylamiodarone (3-Hydroxy_MDEA) (M8) [periplasm] | several | - | - | -
3-Hydroxymorphinan O-Glucuronide diffusion extracellular to periplasm | 3-Hydroxymorphinan O-Glucuronide [extracellular space] <-> 3-Hydroxymorphinan O-Glucuronide [periplasm] | several | - | - | -
Glucuronate transport in via proton symport 3-Hydroxymorphinan O-Glucuronide, periplasmatic | 3-Hydroxymorphinan O-Glucuronide [periplasm] + H+ [periplasm] -> 3-Hydroxymorphinan O-Glucuronide [cytosol] + H+ [cytosol] | several | - | - | -
beta-glucuronidase reaction product export 3-Hydroxymorphinan, periplasmatic | 3-Hydroxymorphinan [cytosol] -> 3-Hydroxymorphinan [periplasm] | several | - | - | -
3-Hydroxymorphinan diffusion extracellular to periplasm | 3-Hydroxymorphinan [extracellular space] <-> 3-Hydroxymorphinan [periplasm] | several | - | - | -
4-Aminobutanoate diffusion extracellular to periplasm | 4-Aminobutanoate [extracellular space] <-> 4-Aminobutanoate [periplasm] | several | - | - | -
4-aminobutyrate reversible transport in via proton symport, irreversible, periplasmatic | 4-Aminobutanoate [periplasm] + H+ [periplasm] -> 4-Aminobutanoate [cytosol] + H+ [cytosol] | several | - | - | -
4-aminobutyrate/glutamate antiport, periplasmatic | 4-Aminobutanoate [cytosol] + L-glutamate [periplasm] <-> 4-Aminobutanoate [periplasm] + L-glutamate [cytosol] | several | - | - | -
4-Aminobenzoate diffusion extracellular to periplasm | 4-Aminobenzoate [extracellular space] <-> 4-Aminobenzoate [periplasm] | several | - | - | -
4-aminobenzoic acid transport via proton symport, periplasmatic | 4-Aminobenzoate [periplasm] + H+ [periplasm] -> 4-Aminobenzoate [cytosol] + H+ [cytosol] | several | - | - | -
4-Dehydroxytempol 1-O-Glucuronide diffusion extracellular to periplasm | 4-Dehydroxytempol 1-O-Glucuronide [extracellular space] <-> 4-Dehydroxytempol 1-O-Glucuronide [periplasm] | several | - | - | -
Glucuronate transport in via proton symport 4-Dehydroxytempol 1-O-Glucuronide, periplasmatic | 4-Dehydroxytempol 1-O-Glucuronide [periplasm] + H+ [periplasm] -> 4-Dehydroxytempol 1-O-Glucuronide [cytosol] + H+ [cytosol] | several | - | - | -
beta-glucuronidase reaction product export 4-Dehydroxytempol, periplasmatic | 4-Dehydroxytempol [cytosol] -> 4-Dehydroxytempol [periplasm] | several | - | - | -
4-Dehydroxytempol diffusion extracellular to periplasm | 4-Dehydroxytempol [extracellular space] <-> 4-Dehydroxytempol [periplasm] | several | - | - | -
4-OH-midazolam-glucuronide diffusion extracellular to periplasm | 4-OH-midazolam-glucuronide [extracellular space] <-> 4-OH-midazolam-glucuronide [periplasm] | several | - | - | -
Glucuronate transport in via proton symport 4-OH-midazolam-glucuronide, periplasmatic | 4-OH-midazolam-glucuronide [periplasm] + H+ [periplasm] -> 4-OH-midazolam-glucuronide [cytosol] + H+ [cytosol] | several | - | - | -
(4-hydroxyphenyl)acetaldehyde diffusion extracellular to periplasm | (4-hydroxyphenyl)acetaldehyde [extracellular space] <-> (4-hydroxyphenyl)acetaldehyde [periplasm] | several | - | - | -
(4-hydroxyphenyl)acetaldehyde transport in via proton symport reversible, periplasmatic | (4-hydroxyphenyl)acetaldehyde [periplasm] + H+ [periplasm] <-> (4-hydroxyphenyl)acetaldehyde [cytosol] + H+ [cytosol] | several | - | - | -
beta-glucuronidase reaction product export 4-OH-midazolam, periplasmatic | 4-OH-midazolam [cytosol] -> 4-OH-midazolam [periplasm] | several | - | - | -
4-OH-midazolam diffusion extracellular to periplasm | 4-OH-midazolam [extracellular space] <-> 4-OH-midazolam [periplasm] | several | - | - | -
4-Hydroxydiclofenac Glucuronide diffusion extracellular to periplasm | 4-Hydroxydiclofenac Glucuronide [extracellular space] <-> 4-Hydroxydiclofenac Glucuronide [periplasm] | several | - | - | -
Glucuronate transport in via proton symport 4-Hydroxydiclofenac Glucuronide, periplasmatic | 4-Hydroxydiclofenac Glucuronide [periplasm] + H+ [periplasm] -> 4-Hydroxydiclofenac Glucuronide [cytosol] + H+ [cytosol] | several | - | - | -
beta-glucuronidase reaction product export 4-Hydroxydiclofenac, periplasmatic | 4-Hydroxydiclofenac [cytosol] -> 4-Hydroxydiclofenac [periplasm] | several | - | - | -
4-Hydroxydiclofenac diffusion extracellular to periplasm | 4-Hydroxydiclofenac [extracellular space] <-> 4-Hydroxydiclofenac [periplasm] | several | - | - | -
4-Hydroxybenzyl Ketoprofen Glucuronide diffusion extracellular to periplasm | 4-Hydroxybenzyl Ketoprofen Glucuronide [extracellular space] <-> 4-Hydroxybenzyl Ketoprofen Glucuronide [periplasm] | several | - | - | -
Glucuronate transport in via proton symport 4-Hydroxybenzyl Ketoprofen Glucuronide, periplasmatic | 4-Hydroxybenzyl Ketoprofen Glucuronide [periplasm] + H+ [periplasm] -> 4-Hydroxybenzyl Ketoprofen Glucuronide [cytosol] + H+ [cytosol] | several | - | - | -
beta-glucuronidase reaction product export 4-Hydroxybenzyl Ketoprofen, periplasmatic | 4-Hydroxybenzyl Ketoprofen [cytosol] -> 4-Hydroxybenzyl Ketoprofen [periplasm] | several | - | - | -
4-Hydroxybenzyl Ketoprofen diffusion extracellular to periplasm | 4-Hydroxybenzyl Ketoprofen [extracellular space] <-> 4-Hydroxybenzyl Ketoprofen [periplasm] | several | - | - | -
4-Hydroxy Levamisole Glucuronide diffusion extracellular to periplasm | 4-Hydroxy Levamisole Glucuronide [extracellular space] <-> 4-Hydroxy Levamisole Glucuronide [periplasm] | several | - | - | -
Glucuronate transport in via proton symport 4-Hydroxy Levamisole Glucuronide, periplasmatic | 4-Hydroxy Levamisole Glucuronide [periplasm] + H+ [periplasm] -> 4-Hydroxy Levamisole Glucuronide [cytosol] + H+ [cytosol] | several | - | - | -
beta-glucuronidase reaction product export 4-Hydroxy Levamisole (M1), periplasmatic | 4-Hydroxy Levamisole (M1) [cytosol] -> 4-Hydroxy Levamisole (M1) [periplasm] | several | - | - | -
4-Hydroxy Levamisole (M1) diffusion extracellular to periplasm | 4-Hydroxy Levamisole (M1) [extracellular space] <-> 4-Hydroxy Levamisole (M1) [periplasm] | several | - | - | -
4-Hydroxymethamphetamine Glucuronide diffusion extracellular to periplasm | 4-Hydroxymethamphetamine Glucuronide [extracellular space] <-> 4-Hydroxymethamphetamine Glucuronide [periplasm] | several | - | - | -
Glucuronate transport in via proton symport 4-Hydroxymethamphetamine Glucuronide, periplasmatic | 4-Hydroxymethamphetamine Glucuronide [periplasm] + H+ [periplasm] -> 4-Hydroxymethamphetamine Glucuronide [cytosol] + H+ [cytosol] | several | - | - | -
beta-glucuronidase reaction product export 4-Hydroxymethamphetamine, periplasmatic | 4-Hydroxymethamphetamine [cytosol] -> 4-Hydroxymethamphetamine [periplasm] | several | - | - | -
4-Hydroxymethamphetamine diffusion extracellular to periplasm | 4-Hydroxymethamphetamine [extracellular space] <-> 4-Hydroxymethamphetamine [periplasm] | several | - | - | -
4-Hydroxypropranolol Glucuronide diffusion extracellular to periplasm | 4-Hydroxypropranolol Glucuronide [extracellular space] <-> 4-Hydroxypropranolol Glucuronide [periplasm] | several | - | - | -
Glucuronate transport in via proton symport 4-Hydroxypropranolol Glucuronide, periplasmatic | 4-Hydroxypropranolol Glucuronide [periplasm] + H+ [periplasm] -> 4-Hydroxypropranolol Glucuronide [cytosol] + H+ [cytosol] | several | - | - | -
beta-glucuronidase reaction product export 4-Hydroxypropanolol, periplasmatic | 4-Hydroxypropanolol [cytosol] -> 4-Hydroxypropanolol [periplasm] | several | - | - | -
4-Hydroxypropanolol diffusion extracellular to periplasm | 4-Hydroxypropanolol [extracellular space] <-> 4-Hydroxypropanolol [periplasm] | several | - | - | -
4-Hydroxy Triazolam Glucuronide diffusion extracellular to periplasm | 4-Hydroxy Triazolam Glucuronide [extracellular space] <-> 4-Hydroxy Triazolam Glucuronide [periplasm] | several | - | - | -
Glucuronate transport in via proton symport 4-Hydroxy Triazolam Glucuronide, periplasmatic | 4-Hydroxy Triazolam Glucuronide [periplasm] + H+ [periplasm] -> 4-Hydroxy Triazolam Glucuronide [cytosol] + H+ [cytosol] | several | - | - | -
beta-glucuronidase reaction product export 4-Hydroxytriazolam, periplasmatic | 4-Hydroxytriazolam [cytosol] -> 4-Hydroxytriazolam [periplasm] | several | - | - | -
4-Hydroxytriazolam diffusion extracellular to periplasm | 4-Hydroxytriazolam [extracellular space] <-> 4-Hydroxytriazolam [periplasm] | several | - | - | -
4-Hydroxyvoriconazole Glucuronide diffusion extracellular to periplasm | 4-Hydroxyvoriconazole Glucuronide [extracellular space] <-> 4-Hydroxyvoriconazole Glucuronide [periplasm] | several | - | - | -
Glucuronate transport in via proton symport 4-Hydroxyvoriconazole Glucuronide, periplasmatic | 4-Hydroxyvoriconazole Glucuronide [periplasm] + H+ [periplasm] -> 4-Hydroxyvoriconazole Glucuronide [cytosol] + H+ [cytosol] | several | - | - | -
beta-glucuronidase reaction product export 4-Hydroxyvoriconazole, periplasmatic | 4-Hydroxyvoriconazole [cytosol] -> 4-Hydroxyvoriconazole [periplasm] | several | - | - | -
4-Hydroxyvoriconazole diffusion extracellular to periplasm | 4-Hydroxyvoriconazole [extracellular space] <-> 4-Hydroxyvoriconazole [periplasm] | several | - | - | -
5-aminosalicylic acid (Mesalamine) diffusion extracellular to periplasm | 5-Aminosalicylic Acid (Mesalamine) [extracellular space] <-> 5-Aminosalicylic Acid (Mesalamine) [periplasm] | several | - | - | -
5-aminosalicylic acid permease, periplasmatic | 5-Aminosalicylic Acid (Mesalamine) [periplasm] <-> 5-Aminosalicylic Acid (Mesalamine) [cytosol] | several | - | - | -
5-Fluorouracil diffusion extracellular to periplasm | 5-Fluorouracil [extracellular space] <-> 5-Fluorouracil [periplasm] | several | - | - | -
5-Fluorouracil transport via Faciliated Diffusion, periplasmatic | 5-Fluorouracil [periplasm] <-> 5-Fluorouracil [cytosol] | several | - | - | -
5-Methyltetrahydrofolate diffusion extracellular to periplasm | 5-Methyltetrahydrofolate [extracellular space] <-> 5-Methyltetrahydrofolate [periplasm] | several | - | - | -
5-hydroxy-fluvastatin-glucuronide diffusion extracellular to periplasm | 5-hydroxy-fluvastatin-glucuronide [extracellular space] <-> 5-hydroxy-fluvastatin-glucuronide [periplasm] | several | - | - | -
Glucuronate transport in via proton symport 5-hydroxy-fluvastatin-glucuronide, periplasmatic | 5-hydroxy-fluvastatin-glucuronide [periplasm] + H+ [periplasm] -> 5-hydroxy-fluvastatin-glucuronide [cytosol] + H+ [cytosol] | several | - | - | -
beta-glucuronidase reaction product export 5-hydroxy-fluvastatin, periplasmatic | 5-hydroxy-fluvastatin [cytosol] -> 5-hydroxy-fluvastatin [periplasm] | several | - | - | -
5-hydroxy-fluvastatin diffusion extracellular to periplasm | 5-hydroxy-fluvastatin [extracellular space] <-> 5-hydroxy-fluvastatin [periplasm] | several | - | - | -
5-Hydroxy-Sulfapyridine-O-Glucuronide diffusion extracellular to periplasm | 5-Hydroxy-Sulfapyridine-O-Glucuronide [extracellular space] <-> 5-Hydroxy-Sulfapyridine-O-Glucuronide [periplasm] | several | - | - | -
Glucuronate transport in via proton symport 5-Hydroxy-Sulfapyridine-O-Glucuronide, periplasmatic | 5-Hydroxy-Sulfapyridine-O-Glucuronide [periplasm] + H+ [periplasm] -> 5-Hydroxy-Sulfapyridine-O-Glucuronide [cytosol] + H+ [cytosol] | several | - | - | -
beta-glucuronidase reaction product export 5-Hydroxy-Sulfapyridine, periplasmatic | 5-Hydroxy-Sulfapyridine [cytosol] -> 5-Hydroxy-Sulfapyridine [periplasm] | several | - | - | -
5-Hydroxy-Sulfapyridine diffusion extracellular to periplasm | 5-Hydroxy-Sulfapyridine [extracellular space] <-> 5-Hydroxy-Sulfapyridine [periplasm] | several | - | - | -
6-beta-OH-gliclazide-glucuronide diffusion extracellular to periplasm | 6-beta-OH-gliclazide-glucuronide [extracellular space] <-> 6-beta-OH-gliclazide-glucuronide [periplasm] | several | - | - | -
Glucuronate transport in via proton symport 6-beta-OH-gliclazide-glucuronide, periplasmatic | 6-beta-OH-gliclazide-glucuronide [periplasm] + H+ [periplasm] -> 6-beta-OH-gliclazide-glucuronide [cytosol] + H+ [cytosol] | several | - | - | -
beta-glucuronidase reaction product export 6-beta-OH-gliclazide, periplasmatic | 6-beta-OH-gliclazide [cytosol] -> 6-beta-OH-gliclazide [periplasm] | several | - | - | -
6-beta-OH-gliclazide diffusion extracellular to periplasm | 6-beta-OH-gliclazide [extracellular space] <-> 6-beta-OH-gliclazide [periplasm] | several | - | - | -
6-hydroxy-fluvastatin-glucuronide diffusion extracellular to periplasm | 6-hydroxy-fluvastatin-glucuronide [extracellular space] <-> 6-hydroxy-fluvastatin-glucuronide [periplasm] | several | - | - | -
Glucuronate transport in via proton symport 6-hydroxy-fluvastatin-glucuronide, periplasmatic | 6-hydroxy-fluvastatin-glucuronide [periplasm] + H+ [periplasm] -> 6-hydroxy-fluvastatin-glucuronide [cytosol] + H+ [cytosol] | several | - | - | -
beta-glucuronidase reaction product export 6-hydroxy-fluvastatin, periplasmatic | 6-hydroxy-fluvastatin [cytosol] -> 6-hydroxy-fluvastatin [periplasm] | several | - | - | -
6-hydroxy-fluvastatin diffusion extracellular to periplasm | 6-hydroxy-fluvastatin [extracellular space] <-> 6-hydroxy-fluvastatin [periplasm] | several | - | - | -
7-Aminoclonazepam diffusion extracellular to periplasm | 7-Aminoclonazepam [extracellular space] <-> 7-Aminoclonazepam [periplasm] | several | - | - | -
7-beta-OH-gliclazide-glucuronide diffusion extracellular to periplasm | 7-beta-OH-gliclazide-glucuronide [extracellular space] <-> 7-beta-OH-gliclazide-glucuronide [periplasm] | several | - | - | -
Glucuronate transport in via proton symport (in),7-beta-OH-gliclazide-glucuronide, periplasmatic | 7-beta-OH-gliclazide-glucuronide [periplasm] + H+ [periplasm] -> 7-beta-OH-gliclazide-glucuronide [cytosol] + H+ [cytosol] | several | - | - | -
beta-glucuronidase reaction product export,7-beta-OH-gliclazide, periplasmatic | 7-beta-OH-gliclazide [cytosol] -> 7-beta-OH-gliclazide [periplasm] | several | - | - | -
7-beta-OH-gliclazide diffusion extracellular to periplasm | 7-beta-OH-gliclazide [extracellular space] <-> 7-beta-OH-gliclazide [periplasm] | several | - | - | -
7-Dehydrochenodeoxycholate diffusion extracellular to periplasm | 7-Dehydrochenodeoxycholate [extracellular space] <-> 7-Dehydrochenodeoxycholate [periplasm] | several | - | - | -
3alpha,12alpha-Dihydroxy-7-oxo-5beta-cholanate diffusion extracellular to periplasm | 3alpha,12alpha-Dihydroxy-7-oxo-5beta-cholanate [extracellular space] <-> 3alpha,12alpha-Dihydroxy-7-oxo-5beta-cholanate [periplasm] | several | - | - | -
Bile acid transport, 7-Dehydrocholate, periplasmatic | 3alpha,12alpha-Dihydroxy-7-oxo-5beta-cholanate [periplasm] + H+ [periplasm] <-> 3alpha,12alpha-Dihydroxy-7-oxo-5beta-cholanate [cytosol] + H+ [cytosol] | several | - | - | -
7-hydroxy-Efavirenz Glucuronide diffusion extracellular to periplasm | 7-hydroxy-Efavirenz Glucuronide [extracellular space] <-> 7-hydroxy-Efavirenz Glucuronide [periplasm] | several | - | - | -
Glucuronate transport in via proton symport 7-hydroxy-Efavirenz Glucuronide, periplasmatic | 7-hydroxy-Efavirenz Glucuronide [periplasm] + H+ [periplasm] -> 7-hydroxy-Efavirenz Glucuronide [cytosol] + H+ [cytosol] | several | - | - | -
beta-glucuronidase reaction product export 7-hydroxy-Efavirenz, periplasmatic | 7-hydroxy-Efavirenz [cytosol] -> 7-hydroxy-Efavirenz [periplasm] | several | - | - | -
7-hydroxy-Efavirenz diffusion extracellular to periplasm | 7-hydroxy-Efavirenz [extracellular space] <-> 7-hydroxy-Efavirenz [periplasm] | several | - | - | -
8,14-Dihydroxyefavirenz Glucuronide diffusion extracellular to periplasm | 8,14-Dihydroxyefavirenz Glucuronide [extracellular space] <-> 8,14-Dihydroxyefavirenz Glucuronide [periplasm] | several | - | - | -
Glucuronate transport in via proton symport 8 14-Dihydroxyefavirenz Glucuronide, periplasmatic | 8,14-Dihydroxyefavirenz Glucuronide [periplasm] + H+ [periplasm] -> 8,14-Dihydroxyefavirenz Glucuronide [cytosol] + H+ [cytosol] | several | - | - | -
beta-glucuronidase reaction product export 8 14-Dihydroxyefavirenz, periplasmatic | 8,14-Dihydroxyefavirenz [cytosol] -> 8,14-Dihydroxyefavirenz [periplasm] | several | - | - | -
8,14-Dihydroxyefavirenz diffusion extracellular to periplasm | 8,14-Dihydroxyefavirenz [extracellular space] <-> 8,14-Dihydroxyefavirenz [periplasm] | several | - | - | -
8-hydroxy-Efavirenz Glucuronide diffusion extracellular to periplasm | 8-hydroxy-Efavirenz Glucuronide [extracellular space] <-> 8-hydroxy-Efavirenz Glucuronide [periplasm] | several | - | - | -
Glucuronate transport in via proton symport 8-hydroxy-Efavirenz Glucuronide, periplasmatic | 8-hydroxy-Efavirenz Glucuronide [periplasm] + H+ [periplasm] -> 8-hydroxy-Efavirenz Glucuronide [cytosol] + H+ [cytosol] | several | - | - | -
beta-glucuronidase reaction product export 8-hydroxy-Efavirenz, periplasmatic | 8-hydroxy-Efavirenz [cytosol] -> 8-hydroxy-Efavirenz [periplasm] | several | - | - | -
8-hydroxy-Efavirenz diffusion extracellular to periplasm | 8-hydroxy-Efavirenz [extracellular space] <-> 8-hydroxy-Efavirenz [periplasm] | several | - | - | -
N-Acetyl-5-Aminosalicylic Acid permease, periplasmatic | N-Acetyl-5-Aminosalicylic Acid [cytosol] <-> N-Acetyl-5-Aminosalicylic Acid [periplasm] | several | - | - | -
N-Acetyl-5-Aminosalicylic Acid diffusion extracellular to periplasm | N-Acetyl-5-Aminosalicylic Acid [extracellular space] <-> N-Acetyl-5-Aminosalicylic Acid [periplasm] | several | - | - | -
acetaldehyde diffusion extracellular to periplasm | Acetaldehyde [extracellular space] <-> Acetaldehyde [periplasm] | several | - | - | -
Acetaldehyde Reversible Transport, periplasmatic | Acetaldehyde [periplasm] <-> Acetaldehyde [cytosol] | several | - | - | -
N-acetyl-D-glucosamine diffusion extracellular to periplasm | N-acetyl-D-glucosamine [extracellular space] <-> N-acetyl-D-glucosamine [periplasm] | several | - | - | -
N-Acetyl-D-glucosamine transport via PEP:Pyr PTS, periplasmatic | N-acetyl-D-glucosamine [periplasm] + Phosphoenolpyruvate [cytosol] -> N-acetyl-D-glucosamine 6-phosphate(2-) [cytosol] + Pyruvate [cytosol] | several | - | - | -
N-Acetylisoniazid permease, periplasmatic | N-Acetylisoniazid [cytosol] <-> N-Acetylisoniazid [periplasm] | several | - | - | -
N-Acetylisoniazid diffusion extracellular to periplasm | N-Acetylisoniazid [extracellular space] <-> N-Acetylisoniazid [periplasm] | several | - | - | -
Acetaminophen glucuronide diffusion extracellular to periplasm | Acetaminophen glucuronide [extracellular space] <-> Acetaminophen glucuronide [periplasm] | several | - | - | -
Glucuronate transport in via proton symport Acetaminophen glucuronide, periplasmatic | Acetaminophen glucuronide [periplasm] + H+ [periplasm] -> Acetaminophen glucuronide [cytosol] + H+ [cytosol] | several | - | - | -
Acetaminophen Glucuronide diffusion extracellular to periplasm | Acetaminophen Glucuronide [extracellular space] <-> Acetaminophen Glucuronide [periplasm] | several | - | - | -
Glucuronate transport in via proton symport Acetaminophen Glucuronide, periplasmatic | Acetaminophen Glucuronide [periplasm] + H+ [periplasm] -> Acetaminophen Glucuronide [cytosol] + H+ [cytosol] | several | - | - | -
beta-glucuronidase reaction product export Acetaminophen, periplasmatic | acetaminophen/ paracetamol [cytosol] -> acetaminophen/ paracetamol [periplasm] | several | - | - | -
acetaminophen/ paracetamol diffusion extracellular to periplasm | acetaminophen/ paracetamol [extracellular space] <-> acetaminophen/ paracetamol [periplasm] | several | - | - | -
Acetyl 4-Aminobenzoylglycine Glucuronide diffusion extracellular to periplasm | Acetyl 4-Aminobenzoylglycine Glucuronide [extracellular space] <-> Acetyl 4-Aminobenzoylglycine Glucuronide [periplasm] | several | - | - | -
Glucuronate transport in via proton symport Acetyl 4-Aminobenzoylglycine Glucuronide, periplasmatic | Acetyl 4-Aminobenzoylglycine Glucuronide [periplasm] + H+ [periplasm] -> Acetyl 4-Aminobenzoylglycine Glucuronide [cytosol] + H+ [cytosol] | several | - | - | -
beta-glucuronidase reaction product export Acetyl 4-Aminobenzoylglycine, periplasmatic | Acetyl 4-Aminobenzoylglycine [cytosol] -> Acetyl 4-Aminobenzoylglycine [periplasm] | several | - | - | -
Acetyl 4-Aminobenzoylglycine diffusion extracellular to periplasm | Acetyl 4-Aminobenzoylglycine [extracellular space] <-> Acetyl 4-Aminobenzoylglycine [periplasm] | several | - | - | -
acetate diffusion extracellular to periplasm | Acetate [extracellular space] <-> Acetate [periplasm] | several | - | - | -
acetate transporter, periplasmatic | Acetate [periplasm] <-> Acetate [cytosol] | several | - | - | -
Adenosine diffusion extracellular to periplasm | Adenosine [extracellular space] <-> Adenosine [periplasm] | several | - | - | -
Adenosine Transport Cnt3, periplasmatic | Adenosine [periplasm] + H+ [periplasm] <-> Adenosine [cytosol] + H+ [cytosol] | several | - | - | -
Adenosylcobalamin diffusion extracellular to periplasm | Adenosylcobalamin [extracellular space] <-> Adenosylcobalamin [periplasm] | several | - | - | -

Subsystem: Transport, periplasmatic